# Glutathione metabolism - Escherichia coli O145:H28 RM13514 (EHEC)
KEGG pathway ecoo00480
Organism: Escherichia coli O145:H28 RM13514 (EHEC) (Prokaryotes > Bacteria > Enterobacteria > Escherichia)
Derived from the reference map by orthology, which does not show that the pathway is active here.
Class: Metabolism > Metabolism of other amino acids

Glutathione biosynthesis, glutamate => glutathione (module M00118, complete in this genome)
Step 1: L-Glutamate => gamma-L-Glutamyl-L-cysteine. ATP + L-Glutamate + L-Cysteine <=> ADP + Orthophosphate + gamma-L-Glutamyl-L-cysteine (R00894, EC 6.3.2.2). Catalysed by glutamate---cysteine ligase: gshA (ECRM13514_3532); glutamate---cysteine ligase / carboxylate-amine ligase: ybdK (ECRM13514_0599).
Step 2: gamma-L-Glutamyl-L-cysteine => Glutathione. ATP + gamma-L-Glutamyl-L-cysteine + Glycine <=> ADP + Orthophosphate + Glutathione (R00497, EC 6.3.2.3). Catalysed by glutathione synthase: gshB (ECRM13514_3831).

Further reactions
* 5-Oxoproline => L-Glutamate. ATP + 5-Oxoproline + 2 H2O <=> ADP + Orthophosphate + L-Glutamate (R00251, EC 3.5.2.9). Catalysed by 5-oxoprolinase (ATP-hydrolysing) subunit A: ybgL (ECRM13514_0724); 5-oxoprolinase (ATP-hydrolysing) subunit B: ybgJ (ECRM13514_0722); 5-oxoprolinase (ATP-hydrolysing) subunit C: ybgK (ECRM13514_0723).
* NADPH + Glutathione disulfide => NADP+ + Glutathione. 2 Glutathione + NADP+ <=> Glutathione disulfide + NADPH + H+ (R00115, EC 1.8.1.7). Catalysed by glutathione reductase (NADPH): gor (ECRM13514_4478).
* Glutathione => Glutathione disulfide. Hydrogen peroxide + 2 Glutathione <=> Glutathione disulfide + 2 H2O (R00274, EC 1.11.1.9). Catalysed by glutathione peroxidase: btuE (ECRM13514_2207).
* Glutathione => Cys-Gly + L-Glutamate. Glutathione + H2O <=> Cys-Gly + L-Glutamate (R00494, EC 3.4.19.13). Catalysed by gamma-glutamyltranspeptidase / glutathione hydrolase: ggt (ECRM13514_4396).
* Cys-Gly => Glycine + L-Cysteine. Cys-Gly + H2O <=> L-Cysteine + Glycine (R00899, EC 3.4.11.1, 3.4.11.2, 3.4.11.23, 3.4.13.-). Catalysed by leucyl aminopeptidase: pepA (ECRM13514_5525); aminopeptidase N: pepN (ECRM13514_1039); dipeptidase D: pepD (ECRM13514_0248); PepB aminopeptidase: pepB (ECRM13514_3354).
* Glutathione + L-Amino acid => (5-L-Glutamyl)-L-amino acid + Cys-Gly. Glutathione + L-Amino acid <=> Cys-Gly + (5-L-Glutamyl)-L-amino acid (R01262, EC 2.3.2.2). Catalysed by gamma-glutamyltranspeptidase / glutathione hydrolase: ggt.
* Spermidine + Glutathione => Glutathionylspermidine. ATP + Glutathione + Spermidine <=> ADP + Orthophosphate + Glutathionylspermidine (R01917, EC 6.3.1.8). Catalysed by glutathionylspermidine amidase/synthetase: gsp (ECRM13514_3891).
* Glutathionylspermidine => Spermidine + Glutathione. Glutathionylspermidine + H2O <=> Glutathione + Spermidine (R01918, EC 3.5.1.78). Catalysed by glutathionylspermidine amidase/synthetase: gsp.
* RX + Glutathione => R-S-Glutathione. RX + Glutathione <=> Halide + R-S-Glutathione (R03522, EC 2.5.1.18). Catalysed by glutathione S-transferase: yliJ (ECRM13514_0915), gst (ECRM13514_2128), yfcF (ECRM13514_3058).
* R-S-Glutathione => R-S-Cysteinylglycine + L-Glutamate. R-S-Glutathione + H2O <=> R-S-Cysteinylglycine + L-Glutamate (R03916, EC 2.3.2.2). Catalysed by gamma-glutamyltranspeptidase / glutathione hydrolase: ggt.
* R-S-Cysteinylglycine => S-Substituted L-cysteine + Glycine. R-S-Cysteinylglycine + H2O <=> S-Substituted L-cysteine + Glycine (R04951, EC 3.4.11.1, 3.4.11.2, 3.4.11.23, 3.4.13.-). Catalysed by leucyl aminopeptidase: pepA; aminopeptidase N: pepN; dipeptidase D: pepD; PepB aminopeptidase: pepB.
* Glutathione <=> Cys-Gly + 5-Oxoproline (R11861, EC 4.3.2.7). Catalysed by glutathione-specific gamma-glutamylcyclotransferase: chaC (ECRM13514_1586).
* NADP+ => NADPH. Isocitrate + NADP+ <=> 2-Oxoglutarate + CO2 + NADPH + H+ (R00267, EC 1.1.1.42). Catalysed by isocitrate dehydrogenase: icdA (ECRM13514_1510).
* NADP+ => NADPH. 6-Phospho-D-gluconate + NADP+ <=> D-Ribulose 5-phosphate + CO2 + NADPH + H+ (R01528, EC 1.1.1.44). Catalysed by 6-phosphogluconate dehydrogenase: gnd (ECRM13514_2750).
* NADP+ => NADPH. beta-D-Glucose 6-phosphate + NADP+ <=> D-Glucono-1,5-lactone 6-phosphate + NADPH + H+ (R02736, EC 1.1.1.363, 1.1.1.49). Catalysed by glucose-6-phosphate 1-dehydrogenase: zwf (ECRM13514_2360).
* L-Ornithine => Putrescine. L-Ornithine <=> Putrescine + CO2 (R00670, EC 4.1.1.17). Catalysed by ornithine decarboxylase: speC (ECRM13514_3852).
* Putrescine => Spermidine. S-Adenosylmethioninamine + Putrescine <=> 5'-Methylthioadenosine + Spermidine (R01920, EC 2.5.1.16). Catalysed by spermidine synthase: speE (ECRM13514_0123).
* Cadaverine => Aminopropylcadaverine. S-Adenosylmethioninamine + Cadaverine <=> 5'-Methylthioadenosine + Aminopropylcadaverine (R08359, EC 2.5.1.16). Catalysed by spermidine synthase: speE.

Modules complete in this genome
* Glutathione biosynthesis, glutamate => glutathione (M00118)
